One subsystem of AGORA2 Actinobacillus pleuropneumoniae serovar 7 str AP76, a genome-scale metabolic model of Actinobacillus pleuropneumoniae serovar 7 str AP76, version 2.01: 16 reactions and 21 genes.

reaction | equation | compartment | EC | gene rule | PMID
succinate dehyrdogenase | Flavin adenine dinucleotide reduced + Ubiquinone-8 <-> Flavin adenine dinucleotide oxidized + Ubiquinol-8 | cytosol | 1.3.99.1 | APP7_RS08205 and APP7_RS08200 | -
3-Carboxy-1-hydroxypropyl-ThPP:lipoamide | 3-Carboxy-1-hydroxypropyl-ThPP + lipoamide <-> S-Succinyldihydrolipoamide + Thiamine diphosphate | cytosol | 1.2.4.2 | 537457.7.546_12.peg or 537457.7.547_11.peg | -
2-oxoglutarate dehydrogenase | 2-Oxoglutarate + proton + Thiamine diphosphate -> 3-Carboxy-1-hydroxypropyl-ThPP + Carbon dioxide | cytosol | 1.2.4.2 | 537457.7.546_12.peg or 537457.7.547_11.peg | -
fumarate reductase | Fumarate + Menaquinol 8 -> Menaquinone 8 + Succinate | cytosol | 1.3.99.1 | 537457.7.1624_26.peg or 537457.7.1625_24.peg | -
Malate dehydrogenase (menaquinone 8 as acceptor) | L-malate + Menaquinone 8 -> Menaquinol 8 + Oxaloacetate | cytosol | 1.1.5.4 | 537457.7.1552_40.peg | -
Malate Dehydrogenase | L-malate + Nicotinamide adenine dinucleotide <-> proton + Nicotinamide adenine dinucleotide - reduced + Oxaloacetate | cytosol | 1.1.1.299, 1.1.1.37 | 537457.7.1378_38.peg | -
ITP oxaloacetate carboxy lyase adding ITP phosphoenolpyruvate forming, irreversible | ITP(3-) + Oxaloacetate -> Carbon dioxide + IDP(3-) + Phosphoenolpyruvate | cytosol | - | coaBC or APP7_RS10735 | -
phosphoenolpyruvate carboxykinase | ATP + Oxaloacetate -> ADP + Carbon dioxide + Phosphoenolpyruvate | cytosol | 4.1.1.49 | APP7_RS04380 | -
succinate dehydrogenase | Flavin adenine dinucleotide oxidized + Succinate <-> Flavin adenine dinucleotide reduced + Fumarate | cytosol | 1.3.5.2 | (APP7_RS08205 and APP7_RS08200 and unknown gene) or (frdD or APP7_RS08190) or frdA or (APP7_RS08195 or frdC) | -
fumarate reductase | 2-Demethylmenaquinol 8 + Fumarate -> 2-Demethylmenaquinone 8 + Succinate | cytosol | 1.3.99.1 | 537457.7.1624_26.peg or 537457.7.1625_24.peg | -
succinyl-CoA synthetase (ADP-forming) | ATP + Coenzyme A + Succinate <-> ADP + hydrogenphosphate + Succinyl-CoA | cytosol | 6.2.1.5 | 537457.7.543_20.peg or 537457.7.544_21.peg | -
succinyl-CoA:enzyme N6-(dihydrolipoyl)lysine S-succinyltransferase, irreversible | dihydrolipoamide + Succinyl-CoA -> S-Succinyldihydrolipoamide + Coenzyme A | cytosol | - | 537457.7.546_12.peg or 537457.7.547_11.peg | -
fumarate reductase | Fumarate + Ubiquinol-8 -> Ubiquinone-8 + Succinate | cytosol | 1.3.99.1 | - | -
Fumarase | Fumarate + Water <-> L-malate | cytosol | 4.2.1.2 | 537457.7.1887_36.peg | -
(S)-Malate:FAD oxidoreductase, irreversible | Flavin adenine dinucleotide oxidized + L-malate -> Flavin adenine dinucleotide reduced + Oxaloacetate | cytosol | - | APP7_RS07820 or WP_005602054.1 | -
Malate dehydrogenase (ubiquinone 8 as acceptor) | L-malate + Ubiquinone-8 -> Oxaloacetate + Ubiquinol-8 | cytosol | 1.1.5.4 | 537457.7.1552_40.peg | -

Subsystem: Citric acid cycle